One subsystem of Model_PtHT_1 (jdtibochab/sensitivityAnalysis), a genome-scale metabolic model of Phaeodactylum tricornutum CCAP 1055/1: 8 reactions and 2 genes.

reaction | equation | compartment | EC | gene rule | PMID
Sulfoquinovosyldiacylglycerol synthase(14:0/16:0) | UDP-6-sulfoquinovose + 1,2-Diacyl-sn-glycerol(14:0/16:0) -> H+ + UDP + Sulfoquinovosyl diacylglycerol(14:0/16:0) | chloroplast | - | SQD2 | -
Sulfoquinovosyldiacylglycerol synthase(14:0/16:1(9Z)) | UDP-6-sulfoquinovose + 1,2-Diacyl-sn-glycerol(14:0/16:1(9Z)) -> H+ + UDP + Sulfoquinovosyl diacylglycerol(14:0/16:1(9Z)) | chloroplast | - | SQD2 | -
Sulfoquinovosyldiacylglycerol synthase(16:1(9Z)/16:0) | UDP-6-sulfoquinovose + 1,2-Diacyl-sn-glycerol(16:1(9Z)/16:0) -> H+ + UDP + Sulfoquinovosyl diacylglycerol(16:1(9Z)/16:0) | chloroplast | - | SQD2 | -
Sulfoquinovosyldiacylglycerol synthase(16:1(9Z)/16:1(9Z)) | UDP-6-sulfoquinovose + 1,2-Diacyl-sn-glycerol (dihexadec-9-enoyl, n-C16:1) -> H+ + UDP + Sulfoquinovosyldiacylglycerol (n-C16 1) | chloroplast | - | SQD2 | -
Sulfoquinovosyldiacylglycerol synthase(20:5(5Z,8Z,11Z,14Z,17Z)/16:0) | UDP-6-sulfoquinovose + 1,2-Diacyl-sn-glycerol(20:5(5Z,8Z,11Z,14Z,17Z)/16:0) -> H+ + UDP + Sulfoquinovosyl diacylglycerol(20:5(5Z,8Z,11Z,14Z,17Z)/16:0) | chloroplast | - | SQD2 | -
Sulfoquinovosyldiacylglycerol synthase(20:5(5Z,8Z,11Z,14Z,17Z)/16:1(9Z)) | UDP-6-sulfoquinovose + 1,2-Diacyl-sn-glycerol(20:5(5Z,8Z,11Z,14Z,17Z)/16:1(9Z)) -> H+ + UDP + Sulfoquinovosyl diacylglycerol(20:5(5Z,8Z,11Z,14Z,17Z)/16:1(9Z)) | chloroplast | - | SQD2 | -
Sulfolipid synthase (16:0/16:0) | UDP-6-sulfoquinovose + 1,2-Diacyl-sn-glycerol (dihexadecanoyl, n-C16:0) -> H+ + UDP + Sulfoquinovosyldiacylglycerol (n-C16 0) | chloroplast | - | SQD2 | -
Sulfoquinovosyldiacylglycerol synthase(16:1(9Z)/24:0) | UDP-6-sulfoquinovose + 1,2-Diacyl-sn-glycerol (16:1(9Z)/24:0) -> H+ + UDP + Sulfoquinovosyl diacylglycerol(16:1(9Z)/24:0) | cytosol | - | PHATRDRAFT_42467 | -

Subsystem: Sulfolipid metabolism